One subsystem of Gut microbiome atlas model msp_0169, a genome-scale metabolic model of Roseburia sp. CAG:197 (metagenomic species pangenome msp_0169): 19 reactions.
The model file names no subsystems; reactions are grouped by the subsystem or pathway that their identifiers have in BiGG, VMH, KEGG or MetaCyc, so a group may be only a fragment of its pathway.

- H2O + NAD -> AMP + Nicotinamide ribonucleotide in the cytosol. NAD+ phosphohydrolase (EC 3.6.1.22, 3.6.1.9), no gene assigned.
- ATP + Nicotinamide ribonucleotide <-> NAD + PPi in the cytosol. ATP:nicotinamide-nucleotide adenylyltransferase (EC 2.7.7.1, 2.7.7.18), no gene assigned.
- H2O + Nicotinamide ribonucleotide -> NH3 + Nicotinate ribonucleotide in the cytosol. Nicotinamide-D-ribonucleotide amidohydrolase (EC 3.5.1.42), no gene assigned.
- PPi + Nicotinate ribonucleotide <-> H+ + PRPP + Niacin in the cytosol. Nicotinate D-ribonucleotide:pyrophosphate phosphoribosyltransferase (EC 2.4.2.11), no gene assigned.
- CO2 + PPi + Nicotinate ribonucleotide <-> 2 H+ + PRPP + Quinolinate in the cytosol. Nicotinate-nucleotide:pyrophosphate phosphoribosyltransferase (EC 2.4.2.19), no gene assigned.
- Phosphate + Nicotinate D-ribonucleoside <-> Niacin + Ribose 1-phosphate in the cytosol. Nicotinate D-ribonucleoside:orthophosphate ribosyltransferase (EC 2.4.2.1), no gene assigned.
- Phosphate + N-Ribosylnicotinamide <-> Nicotinamide + Ribose 1-phosphate in the cytosol. N-Ribosylnicotinamide:orthophosphate ribosyltransferase (EC 2.4.2.1), no gene assigned.
- H2O + Nicotinamide -> NH3 + Niacin in the cytosol. Nicotinamide amidohydrolase (EC 3.5.1.19), no gene assigned.
- ATP + Nicotinate ribonucleotide <-> PPi + Deamido-NAD in the cytosol. ATP:nicotinamide-nucleotide adenylyltransferase (EC 2.7.7.1, 2.7.7.18), no gene assigned.
- H2O + ATP + L-Glutamine + Deamido-NAD -> NAD + PPi + AMP + L-Glutamate in the cytosol. Deamido-NAD+:L-glutamine amido-ligase (AMP-forming) (EC 6.3.5.1), no gene assigned.
- H2O + Deamido-NAD -> AMP + Nicotinate ribonucleotide in the cytosol. Deamino-NAD+ nucleotidohydrolase (EC 3.6.1.9, 3.6.1.22), no gene assigned.
- H2O + Nicotinate ribonucleotide -> Phosphate + H+ + Nicotinate D-ribonucleoside in the cytosol. Nicotinate D-ribonucleotide phosphohydrolase (EC 3.1.3.5), no gene assigned.
- H2O + Nicotinamide ribonucleotide -> Phosphate + H+ + N-Ribosylnicotinamide in the cytosol. Nicotinamide ribonucleotide phosphohydrolase (EC 3.1.3.5), no gene assigned.
- ATP + NAD -> NADP + ADP in the cytosol. ATP:NAD+ 2'-phosphotransferase (EC 2.7.1.23), no gene assigned.
- O2 + L-Aspartate -> H2O2 + H+ + Iminoaspartate in the cytosol. L-aspartate oxidase (EC 1.4.3.16), no gene assigned.
- Glycerone-phosphate + Iminoaspartate -> 2 H2O + Phosphate + H+ + Quinolinate in the cytosol. quinolinate synthase (EC 2.5.1.72), no gene assigned.
- 2,3-Dimethylmalate -> Pyruvate + Propionate in the cytosol. 2,3-Dimethylmalate pyruvate-lyase (EC 4.1.3.32), no gene assigned.
- NADPH + H+ + 6-Hydroxynicotinate -> H2O + NADP + Niacin in the cytosol. nicotinate:NADP+ 6-oxidoreductase (hydroxylating) (EC 1.17.1.5), no gene assigned.
- 2,3-Dimethylmalate <-> H2O + Dimethylmaleic acid in the cytosol. 2,3-Dimethylmalate hydro-lyase (EC 4.2.1.85), no gene assigned.

Subsystem: Nicotinate and nicotinamide metabolism